One subsystem of 213.62 (emmamglass/PATHGENN), a genome-scale metabolic model of Helicobacter cinaedi: 3 reactions and 4 genes.
The model file names no subsystems; reactions are grouped by the subsystem or pathway that their identifiers have in BiGG, VMH, KEGG or MetaCyc, so a group may be only a fragment of its pathway.
The model names genes by KEGG entries, such as hcp:HCN_1709. These are probably homologs, not this organism's own genes.

1. Plasmanylcholine 2-acylhydrolase, EC 3.1.1.4
   1-Radyl-2-acyl-sn-glycero-3-phosphocholine + H2O ⇌ Carboxylic acid + 1-Alkyl-sn-glycero-3-phosphocholine + H+  (cytosol)
   Genes: hcp:HCN_1709 or hbl:XJ32_07440

2. Plasmenylethanolamine 2-acylhydrolase, EC 3.1.1.4
   Plasmenylethanolamine + H2O ⇌ 1-Alkenylglycerophosphoethanolamine + Carboxylic acid + H+  (cytosol)
   Genes: hcp:HCN_1709 or hbl:XJ32_07440

3. R07385, EC 3.1.4.4
   H2O + Plasmenylethanolamine ⇌ Aminoethanol + 2-Acyl-1-(1-alkenyl)-sn-glycero-3-phosphate + H+  (cytosol)
   Genes: hmr:Hipma_0927 or fsi:Flexsi_0525

Subsystem: Ether lipid metabolism